2015_04_30_model (marichards/methanococcus): Biotin metabolism
Organism: an organism or community that the file does not name
4 reactions and 4 genes.
The model file names no subsystems; reactions are grouped by the subsystem or pathway that their identifiers have in BiGG, VMH, KEGG or MetaCyc, so a group may be only a fragment of its pathway.

1. 6-Carboxyhyxanoate:CoA ligase (AMP-forming) (rxn02296_c0), EC 6.2.1.14
   H + CoA + ATP + Pimelate → PPi + AMP + Pimeloyl-CoA  (cytosol)
   Genes: mmp1575
   KEGG R03209

2. 6-Carboxyhexanoyl-CoA:L-alanine C-carboxyhexanoyltransferase (rxn02297_c0), EC 2.3.1.47
   H + L-Alanine + Pimeloyl-CoA → CO2 + CoA + 8-Amino-7-oxononanoate  (cytosol)
   Genes: mmp1574
   KEGG R03210

3. S-Adenosyl-L-methionine:8-amino-7-oxononanoate aminotransferase (rxn02312_c0), EC 2.6.1.62
   S-Adenosyl-L-methionine + 8-Amino-7-oxononanoate ⇌ 7-8-Diaminononanoate + S-Adenosyl-4-methylthio-2-oxobutanoate  (cytosol)
   Genes: mmp0865
   KEGG R03231

4. 7,8-Diaminononanoate:carbon-dioxide cyclo-ligase (rxn02277_c0), EC 6.3.3.3
   CO2 + ATP + 7-8-Diaminononanoate → 3 H + Phosphate + ADP + Dethiobiotin  (cytosol)
   Genes: mmp1573
   KEGG R03182

Genes: mmp1575, mmp1574, mmp1573, mmp0865